AGORA 1.03 Alcaligenes faecalis subsp. faecalis NCIB 8687, a genome-scale metabolic model of Alcaligenes faecalis subsp. faecalis NCIB 8687: subsystems with one or two reactions

- 1-Hydroxy-2-naphthoate + 2 H+ + NADH + O2 <=> 1,2-Naphthalenediol + CO2 + H2O + NAD+ in the cytosol. Salicylate hydroxylase (EC 1.14.13.1), encoded by g.24921.CDS.1048.
- H+ + NADH + O2 + Salicylic acid, o-Hydroxybenzoic acid <=> Catechol + CO2 + H2O + NAD+ in the cytosol. salicylate,NADH:oxygen oxidoreductase (1-hydroxylating, decarboxylating), encoded by g.24921.CDS.1048.
Subsystem: Polycyclic aromatic hydrocarbon degradation

- 4-hydroxybenzoate + H+ <=> CO2 + Phenol in the cytosol. 4 hydroxybenzoate carboxy lyase phenol forming, encoded by g.24921.CDS.862.
Subsystem: Aminobenzoate degradation

- beta-carotene + O2 => 2 All-trans-Retinal in the cytosol. Beta-Carotene Dioxygenase (EC 1.13.11.63, 1.14.99.36), encoded by g.24921.CDS.3373.
- NAD+ + All-trans-Retinol <=> H+ + NADH + All-trans-Retinal in the cytosol. Retinol Dehydrogenase (All-Trans) (EC 1.1.1.1, 1.1.1.105), encoded by g.24921.CDS.2800 or g.24921.CDS.2671 or g.24921.CDS.1817 or g.24921.CDS.1129 or g.24921.CDS.1754.
Subsystem: Vitamin A metabolism

- hydroxymethylglutathione + NAD+ <=> S-formylglutathionate(1-) + H+ + NADH in the cytosol. formaldehyde dehydrogenase (EC 1.1.1, 1.1.1.284), encoded by g.24921.CDS.3576.
- S-(hydroxymethyl)glutathione(1-) + NADP+ <=> S-formylglutathionate(1-) + H+ + NADPH in the cytosol. S-(hydroxymethyl)glutathione:NADP+ oxidoreductase, encoded by g.24921.CDS.3576.
Subsystem: Methane metabolism

- D-Fructose 1-phosphate <=> Dihydroxyacetone phosphate + D-Glyceraldehyde in the cytosol. D-Fructose 1-Phosphate D-Glyceraldehyde-3-Phosphate-Lyase (EC 4.1.2.13), encoded by g.24921.CDS.2452.
- D-glucose <=> D-Fructose in the cytosol. xylose isomerase (EC 5.3.1.5), encoded by g.24921.CDS.3059.
Subsystem: Fructose and mannose metabolism

- dTTP + D-Glucose 1-phosphate + H+ => dTDP-glucose(2-) + Diphosphate in the cytosol. Glucose-1-Phosphate Thymidylyltransferase (EC 2.7.7.24), encoded by g.24921.CDS.2140 or g.24921.CDS.2978.
- dTDP-glucose(2-) => dTDP-4-dehydro-6-deoxy-alpha-D-glucose(2-) + H2O in the cytosol. DTDPglucose 4, 6-Dehydratase (EC 4.2.1.46), encoded by g.24921.CDS.3248.
Subsystem: Nucleotide sugar metabolism

- D-Galactarate => 5-Dehydro-4-deoxy-D-glucarate + H2O in the cytosol. galactarate dehydratase (EC 4.2.1.42), encoded by g.24921.CDS.3248.
Subsystem: Ascorbate and aldarate metabolism

- L-Glutamyl-tRNA(Glu) + H+ + NADPH => L-Glutamate 1-semialdehyde + NADP+ + tRNA (Glu) in the cytosol. glutamyl-tRNA reductase (EC 1.2.1.70), encoded by g.24921.CDS.3206.
- ATP + L-glutamate(1-) + tRNA (Glu) => AMP + L-Glutamyl-tRNA(Glu) + Diphosphate in the cytosol. Glutamyl-tRNA synthetase (EC 6.1.1, 6.1.1.17, 6.1.1.24), encoded by g.24921.CDS.1680.
Subsystem: tRNA Charging

- GTP + H2O => 7,8-dihydroneopterin 3-triphosphate(4-) + Formate + H+ in the cytosol. GTP Cyclohydrolase I (EC 3.5.4.16), encoded by 1156918.4.peg.1160 or 1156918.4.peg.1790.
Subsystem: Tetrahydrobiopterin metabolism

- H2O + Isochorismate => 2,3-Dihydro-2,3-dihydroxybenzoate + pyruvate in the cytosol. isochorismatase (EC 3.3.2.1), encoded by g.24921.CDS.2653 or g.24921.CDS.1258.
Subsystem: Biosynthesis of siderophore group nonribosomal peptides

- L-cysteate(1-) + H+ => CO2 + Taurine in the cytosol. 3-Sulfoalanine Carboxy-Lyase (EC 4.1.1.15, 4.1.1.29), encoded by g.24921.CDS.892 or g.24921.CDS.897 or g.24921.CDS.2074.
Subsystem: Taurine and hypotaurine metabolism

- H2O + Phosphonoacetaldehyde => acetaldehyde + phosphate in the cytosol. phosphonoacetaldehyde hydrolase, encoded by g.24921.CDS.510.
Subsystem: Aminophosphonate metabolism

- choloyl-CoA(4-) + H2O => Cholate + CoA + H+ in the cytosol. Palmitoyl Coenzyme A Hydrolase, encoded by g.24921.CDS.631.
- NAD+ + 5beta-cholestane-3alpha,7alpha,26-triol <=> H+ + NADH + 3alpha,7alpha-dihydroxy-5beta-cholestan-26-al in the cytosol. Alcohol Dehydrogenase Bile Acid Biosynthesis, encoded by g.24921.CDS.2800 or g.24921.CDS.2671 or g.24921.CDS.1817 or g.24921.CDS.1129 or g.24921.CDS.1754.
Subsystem: Bile acid synthesis

- ATP + Lipoate <=> lipoyl-AMP(1-) + Diphosphate in the cytosol. RE1944 (EC 2.7.7.63, 6.3.1.20), encoded by g.24921.CDS.676.
Subsystem: Lipoate metabolism

- H2O + Sedoheptulose 1,7-bisphosphate => phosphate + Sedoheptulose 7-phosphate in the cytosol. Sedoheptulose 1,7-bisphosphate 1-phosphohydrolase, encoded by g.24921.CDS.2156.
Subsystem: Carbon fixation in photosynthetic organisms

- H2O + Se-Adenosylselenohomocysteine => Adenosine + Selenohomocysteine in the cytosol. Se-Adenosylselenohomocysteine Hydrolase (EC 3.3.1.1), encoded by g.24921.CDS.1258 or g.24921.CDS.2653.
- ATP + H2O + Selenide => AMP + phosphate + Selenophosphate in the cytosol. Selenophosphate Synthase (EC 2.7.9.3), encoded by g.24921.CDS.3225.
Subsystem: Selenoamino acid metabolism

- 3beta-hydroxyandrost-5-en-17-one 3-sulfate(1-) + H2O => 3beta-hydroxyandrost-5-en-17-one + H+ + sulfate in the cytosol. Steryl-Sulfatase (EC 3.1.6.2), encoded by g.24921.CDS.1498.
Subsystem: Steroid metabolism

- H2O + alpha,alpha-Trehalose 6-phosphate => phosphate + Trehalose in the cytosol. trehalose-phosphatase (EC 3.1.3.12), encoded by g.24921.CDS.1120.
Subsystem: Starch and sucrose metabolism